Alanine, aspartate and glutamate metabolism in an organism or community that the file does not name
Subsystem of unknown_taxon_SEED_model (freiburgermsu/CommScores), a genome-scale metabolic model of an organism or community that the file does not name. It holds 20 reactions and 61 genes.
The model file names no subsystems; reactions are grouped by the subsystem or pathway that their identifiers have in BiGG, VMH, KEGG or MetaCyc, so a group may be only a fragment of its pathway.

reaction | equation | compartment | EC | gene rule | PMID
rxn00509_c0: Succinate-semialdehyde:NADP+ oxidoreductase | H2O + NADP + 4-Oxobutanoate => NADPH + Succinate + 2 H+ | cytosol | 1.2.1.16, 1.2.1.79 | EA_S1_assembly.RAST.CDS.1446 or EA_S1_assembly.RAST.CDS.1446_mRNA or EA_S1_assembly.RAST.CDS.3292 or EA_S1_assembly.RAST.CDS.3292_mRNA | -
rxn00272_c0: L-Alanine:glyoxylate aminotransferase | L-Alanine + Glyoxalate <=> Pyruvate + Glycine | cytosol | 2.6.1.44 | EA_S1_assembly.RAST.CDS.2904 | -
rxn00191_c0: L-Alanine:2-oxoglutarate aminotransferase | 2-Oxoglutarate + L-Alanine <=> Pyruvate + L-Glutamate | cytosol | 2.6.1.2 | (EA_S1_assembly.RAST.CDS.982 or EA_S1_assembly.RAST.CDS.982_mRNA) or (EA_S1_assembly.RAST.CDS.884 or EA_S1_assembly.RAST.CDS.884_mRNA) | -
rxn00555_c0: L glutamine D fructose 6 phosphate isomerase deaminating | L-Glutamine + D-fructose-6-phosphate <=> L-Glutamate + D-Glucosamine phosphate | cytosol | 2.6.1.16 | EA_S1_assembly.RAST.CDS.3277 or EA_S1_assembly.RAST.CDS.3277_mRNA | -
rxn00187_c0: L-Glutamate:ammonia ligase (ADP-forming) | ATP + NH3 + L-Glutamate => ADP + Phosphate + L-Glutamine + H+ | cytosol | 6.3.1.2 | EA_S1_assembly.RAST.CDS.4266 or EA_S1_assembly.RAST.CDS.4266_mRNA | -
rxn00416_c0: L-aspartate:L-glutamine amido-ligase (AMP-forming) | H2O + ATP + L-Aspartate + L-Glutamine => PPi + AMP + L-Glutamate + 2 H+ + L-Asparagine | cytosol | 6.3.5.4 | EA_S1_assembly.RAST.CDS.3192 or EA_S1_assembly.RAST.CDS.3192_mRNA | -
rxn00184_c0: L-Glutamate:NADP+ oxidoreductase (deaminating) | H2O + NADP + L-Glutamate <=> NADPH + NH3 + 2-Oxoglutarate + H+ | cytosol | 1.4.1.3, 1.4.1.4 | (EA_S1_assembly.RAST.CDS.372 or EA_S1_assembly.RAST.CDS.372_mRNA) or (EA_S1_assembly.RAST.CDS.1400 or EA_S1_assembly.RAST.CDS.1400_mRNA) or (EA_S1_assembly.RAST.CDS.1399 or EA_S1_assembly.RAST.CDS.1399_mRNA or EA_S1_assembly.RAST.CDS.4126 or EA_S1_assembly.RAST.CDS.4126_mRNA) | -
rxn00260_c0: L-Aspartate:2-oxoglutarate aminotransferase | 2-Oxoglutarate + L-Aspartate <=> L-Glutamate + Oxaloacetate | cytosol | 2.6.1.1 | (EA_S1_assembly.RAST.CDS.2206 or EA_S1_assembly.RAST.CDS.2206_mRNA or EA_S1_assembly.RAST.CDS.2493 or EA_S1_assembly.RAST.CDS.3161 or EA_S1_assembly.RAST.CDS.3672 or EA_S1_assembly.RAST.CDS.3672_mRNA or EA_S1_assembly.RAST.CDS.4435 or EA_S1_assembly.RAST.CDS.4435_mRNA or EA_S1_assembly.RAST.CDS.926) or (EA_S1_assembly.RAST.CDS.2095 or EA_S1_assembly.RAST.CDS.2095_mRNA) | -
rxn00085_c0: L-Glutamate:NADP+ oxidoreductase (transaminating) | NADP + 2 L-Glutamate <=> NADPH + 2-Oxoglutarate + L-Glutamine + H+ | cytosol | 1.4.1.13 | (EA_S1_assembly.RAST.CDS.1399 or EA_S1_assembly.RAST.CDS.1399_mRNA or EA_S1_assembly.RAST.CDS.4126 or EA_S1_assembly.RAST.CDS.4126_mRNA) and (EA_S1_assembly.RAST.CDS.1400 or EA_S1_assembly.RAST.CDS.1400_mRNA) | -
rxn00189_c0: L-Glutamine amidohydrolase | H2O + L-Glutamine => NH3 + L-Glutamate | cytosol | 3.5.1.2, 3.5.1.38, 6.3.5.4 | (EA_S1_assembly.RAST.CDS.1264 or EA_S1_assembly.RAST.CDS.1264_mRNA) and (EA_S1_assembly.RAST.CDS.2260 or EA_S1_assembly.RAST.CDS.2260_mRNA) and (EA_S1_assembly.RAST.CDS.1263 or EA_S1_assembly.RAST.CDS.1263_mRNA) | -
rxn00504_c0: S 1 pyrroline 5 carboxylate NADP plus oxidoreductase | 2 H2O + NADP + 1-Pyrroline-5-carboxylate <=> NADPH + L-Glutamate + H+ | cytosol | 1.5.1.12 | EA_S1_assembly.RAST.CDS.1639 | -
rxn00342_c0: L-Asparagine amidohydrolase | H2O + L-Asparagine => NH3 + L-Aspartate | cytosol | 3.5.1.1, 3.5.1.38 | EA_S1_assembly.RAST.CDS.182 or EA_S1_assembly.RAST.CDS.182_mRNA | -
rxn00262_c0: L-Aspartic acid:oxygen oxidoreductase (deaminating) | H2O + O2 + L-Aspartate => NH3 + H2O2 + Oxaloacetate | cytosol | 1.4.3.16, 1.4.3.2 | EA_S1_assembly.RAST.CDS.2537 or EA_S1_assembly.RAST.CDS.2537_mRNA | -
rxn00340_c0: L-Aspartate:ammonia ligase (AMP-forming) | ATP + NH3 + L-Aspartate => PPi + AMP + 2 H+ + L-Asparagine | cytosol | 6.3.1.1, 6.3.5.4 | EA_S1_assembly.RAST.CDS.3262 or EA_S1_assembly.RAST.CDS.3262_mRNA | -
rxn00348_c0: aspartate racemase | L-Aspartate <=> D-Aspartate | cytosol | 5.1.1.13 | EA_S1_assembly.RAST.CDS.989 or EA_S1_assembly.RAST.CDS.989_mRNA | -
rxn01434_c0: L-Citrulline:L-aspartate ligase (AMP-forming) | ATP + L-Aspartate + Citrulline => PPi + AMP + 2 H+ + L-Argininosuccinate | cytosol | 6.3.4.5 | EA_S1_assembly.RAST.CDS.4355 or EA_S1_assembly.RAST.CDS.4355_mRNA | -
rxn00802_c0: 2 Nomega L argininosuccinate arginine lyase fumarate forming | L-Argininosuccinate <=> L-Arginine + Fumarate | cytosol | 4.3.2.1 | EA_S1_assembly.RAST.CDS.4356 or EA_S1_assembly.RAST.CDS.4356_mRNA | -
rxn00347_c0: L-Aspartate ammonia-lyase | L-Aspartate <=> NH3 + Fumarate | cytosol | 3.5.1.38, 4.3.1.1 | EA_S1_assembly.RAST.CDS.4526 or EA_S1_assembly.RAST.CDS.4526_mRNA | -
rxn00508_c0: Succinate-semialdehyde:NAD+ oxidoreductase | H2O + NAD + 4-Oxobutanoate => NADH + Succinate + 2 H+ | cytosol | 1.2.1.16, 1.2.1.24 | EA_S1_assembly.RAST.CDS.4003 or EA_S1_assembly.RAST.CDS.4401 | -
rxn00113_c0: Carbon dioxide ammonia ligase ADP forming carbamate phosphorylating | H2O + 2 ATP + CO2 + NH3 => 2 ADP + Phosphate + 3 H+ + Carbamoylphosphate | cytosol | 6.3.4.16, 6.3.4.16- | EA_S1_assembly.RAST.CDS.1144 or EA_S1_assembly.RAST.CDS.1144_mRNA or EA_S1_assembly.RAST.CDS.2906 or EA_S1_assembly.RAST.CDS.2906_mRNA | -